One subsystem of allOutput (diCenzo-GC/S_meliloti_pSymA_swapping), a genome-scale metabolic model of an organism or community that the file does not name: 21 reactions and 22 genes.
The model file names no subsystems; reactions are grouped by the subsystem or pathway that their identifiers have in BiGG, VMH, KEGG or MetaCyc, so a group may be only a fragment of its pathway.

1. L-Tyrosyl-tRNA(Tyr) synthetase, EC 6.1.1.1
   tRNA(Tyr) + H+ + ATP + L-Tyrosine → PPi + AMP + L-Tyrosyl-tRNA(Tyr)  (cytosol)
   Genes: Annotated_BL225C.CDS.8626

2. L-Alanyl-tRNA(Ala) synthetase, EC 6.1.1.7
   tRNA(Ala) + H+ + ATP + L-Alanine → PPi + AMP + L-Alanyl-tRNA  (cytosol)
   Genes: Annotated_BL225C.CDS.8684

3. L-Arginyl-tRNA(Arg) synthetase, EC 6.1.1.19
   tRNA(Arg) + H+ + ATP + L-Arginine → PPi + AMP + L-Arginyl-tRNA  (cytosol)
   Genes: Annotated_BL225C.CDS.8295

4. L-Aspartyl-tRNA(Asn) synthetase, EC 6.1.1.23
   tRNA(Asp) + H+ + ATP + L-Aspartate → PPi + AMP + Asp-tRNA(Asn)  (cytosol)
   Genes: unknown gene

5. L-Aspartyl-tRNA(Asn) amidotransferase, EC 6.3.5.6
   H2O + ATP + Asp-tRNA(Asn) + L-Asparagine → H+ + Phosphate + ADP + L-Glutamate + Asn-tRNA(Asn)  (cytosol)
   Genes: Annotated_BL225C.CDS.1012 and Annotated_BL225C.CDS.8077 and Annotated_BL225C.CDS.8076

6. L-Glutamyl-tRNA(Gln) synthetase, EC 6.1.1.24
   tRNA(Gln) + H+ + ATP + L-Glutamate → PPi + AMP + Glu-tRNA(Gln)  (cytosol)
   Genes: unknown gene

7. L-Glutamyl-tRNA(Gln) amidotransferase, EC 6.3.5.7
   H2O + ATP + L-Glutamine + Glu-tRNA(Gln) → H+ + Phosphate + ADP + L-Glutamate + Gln-tRNA(Gln)  (cytosol)
   Genes: Annotated_BL225C.CDS.1012 and Annotated_BL225C.CDS.8077 and Annotated_BL225C.CDS.8076

8. L-Cysteinyl-tRNA(Cys) synthetase, EC 6.1.1.16
   tRNA(Cys) + H+ + ATP + L-Cysteine → PPi + AMP + L-Cysteinyl-tRNA(Cys)  (cytosol)
   Genes: Annotated_BL225C.CDS.7877

9. L-Glycyl-tRNA(Gly) synthetase, EC 6.1.1.14
   tRNA(Gly) + H+ + ATP + Glycine → PPi + AMP + Glycyl-tRNA(Gly)  (cytosol)
   Genes: Annotated_BL225C.CDS.7612 and Annotated_BL225C.CDS.7608

10. L-Histidyl-tRNA(His) synthetase, EC 6.1.1.21
   tRNA(His) + H+ + ATP + L-Histidine → PPi + AMP + L-Histidyl-tRNA(His)  (cytosol)
   Genes: Annotated_BL225C.CDS.7544

11. L-Isoleucyl:tRNA(Ile) synthetase, EC 6.1.1.5
   tRNA(Ile) + H+ + ATP + L-Isoleucine → PPi + AMP + L-Isoleucyl-tRNA(Ile)  (cytosol)
   Genes: Annotated_BL225C.CDS.7554

12. L-Leucyl-tRNA(Leu) synthetase, EC 6.1.1.4
   tRNA(Leu) + H+ + ATP + L-Leucine → PPi + AMP + L-Leucyl-tRNA  (cytosol)
   Genes: Annotated_BL225C.CDS.10232

13. L-Lysyl-tRNA(Lys) synthetase, EC 6.1.1.6
   tRNA(Lys) + H+ + ATP + L-Lysine → PPi + AMP + L-Lysyl-tRNA  (cytosol)
   Genes: Annotated_BL225C.CDS.9866

14. L-Methionyl-tRNA(Met) synthetase, EC 6.1.1.10
   tRNA(Met) + H+ + ATP + L-Methionine → PPi + AMP + L-Methionyl-tRNA  (cytosol)
   Genes: Annotated_BL225C.CDS.8415

15. L-Phenylalanyl-tRNA(Phe) synthetase, EC 6.1.1.20
   tRNA(Phe) + H+ + ATP + L-Phenylalanine → PPi + AMP + L-Phenylalanyl-tRNA(Phe)  (cytosol)
   Genes: Annotated_BL225C.CDS.10528 and Annotated_BL225C.CDS.10529

16. L-Prolyl-tRNA(Pro) synthetase, EC 6.1.1.15
   tRNA(Pro) + H+ + ATP + L-Proline → PPi + AMP + L-Prolyl-tRNA(Pro)  (cytosol)
   Genes: Annotated_BL225C.CDS.8052

17. L-Seryl-tRNA(Ser) synthetase, EC 6.1.1.11
   tRNA(Ser) + H+ + ATP + L-Serine → PPi + AMP + L-Seryl-tRNA(Ser)  (cytosol)
   Genes: Annotated_BL225C.CDS.8304

18. L-Threonyl-tRNA(Thr) synthetase, EC 6.1.1.3
   tRNA(Thr) + H+ + ATP + L-Threonine → PPi + AMP + L-Threonyl-tRNA(Thr)  (cytosol)
   Genes: Annotated_BL225C.CDS.8194

19. L-Tryptophanyl-tRNA(Trp) synthetase, EC 6.1.1.2
   tRNA(Trp) + H+ + ATP + L-Tryptophan → PPi + AMP + L-Tryptophanyl-tRNA(Trp)  (cytosol)
   Genes: Annotated_BL225C.CDS.7180

20. L-Valyl-tRNA(Val) synthetase, EC 6.1.1.9
   tRNA(Val) + H+ + ATP + L-Valine → PPi + AMP + L-Valyl-tRNA(Val)  (cytosol)
   Genes: Annotated_BL225C.CDS.8288

21. L-Aspartyl-tRNA(Asp) synthetase, EC 6.1.1.12, 6.1.1.23
   tRNA(Asp) + H+ + ATP + L-Aspartate → PPi + AMP + L-Aspartyl-tRNA(Asp)  (cytosol)
   Genes: Annotated_BL225C.CDS.7960

Subsystem: Aminoacyl-tRNA biosynthesis